One subsystem of Path2Models BMID000000141478, a genome-scale metabolic model of Acinetobacter baumannii (strain ATCC 17978 / NCDC KC 755): 10 reactions and 27 genes.
The model assigns no subsystems; reactions are grouped by the KEGG pathway of their KEGG reaction, so a group may be only a fragment of its pathway. Arrows are two-way because the pipeline did not curate directions.

- H2O + crotonoyl-CoA(4-) <=> (S)-3-hydroxybutanoyl-CoA(4-) in the intracellular. (S)-3-Hydroxybutanoyl-CoA hydro-lyase (EC 4.2.1.-, 4.2.1.116, 4.2.1.17, 4.2.1.55), encoded by A1S_0106 or A1S_2854 or MetaCyc_GI0Q_100_MONOMER or MetaCyc_GI0Q_101_MONOMER or MetaCyc_GI0Q_1323_MONOMER or MetaCyc_GI0Q_1329_MONOMER or MetaCyc_GI0Q_1330_MONOMER or MetaCyc_GI0Q_1556_MONOMER or MetaCyc_GI0Q_2536_MONOMER or MetaCyc_GI0Q_2995_MONOMER.
- CoA + 3-hydroxy-5- oxohexanoyl-CoA <=> acetyl-CoA(4-) + (S)-3-hydroxybutanoyl-CoA(4-) in the intracellular. R07833 (EC 2.3.1.-), encoded by A1S_1344 or A1S_1761 or A1S_1849 or A1S_1891.
- H2O + 4-nitrophenyl phosphate <=> H(+) + 4-nitrophenolate + phosphate in the intracellular. 4-Nitrophenyl phosphate phosphohydrolase (EC 3.1.3.1, 3.1.3.2, 3.1.3.41), encoded by A1S_2677.
- H2O + benzamide <=> NH4(+) + benzoate in the intracellular. Acylamide aminohydrolase (EC 3.5.1.13, 3.5.1.4, 3.5.5.1), encoded by A1S_1865.
- 3 H(+) + NADH(2-) + anthranilate + dioxygen <=> CO(2) + NH4(+) + catechol + NAD(+) in the intracellular. Anthranilate,NADH:oxygen oxidoreductase (1,2-hydroxylating, deaminating, decarboxylating) (EC 1.14.12.1), encoded by A1S_0945 or A1S_0951.
- 3 H(+) + anthranilate + dioxygen + NADPH <=> CO(2) + NH4(+) + catechol + NADP(+) in the intracellular. Anthranilate,NADPH:oxygen oxidoreductase (1,2-hydroxylating, deaminating, decarboxylating) (EC 1.14.12.1), encoded by A1S_0945 or A1S_0951.
- H2O + 3,4-dihydroxybenzoate + formaldehyde + NAD(+) <=> H(+) + NADH(2-) + dioxygen + vanillate in the intracellular. vanillate:oxygen oxidoreductase (demethylating) (EC 1.14.13.82), encoded by A1S_1115 or A1S_1116 or A1S_1857 or A1S_2971.
- H2O + vanillin + NAD(+) <=> 2 H(+) + NADH(2-) + vanillate in the intracellular. vanillin:NAD oxidoreductase (EC 1.2.1.67), encoded by MetaCyc_GI0Q_1098_MONOMER.
- H(+) + cob(I)alamin + vanillate <=> 3,4-dihydroxybenzoate + Methylcobalamin in the intracellular. R07668 (EC 2.1.1.-), encoded by A1S_1115 or A1S_1116 or A1S_1857 or A1S_2971.
- 3,4-dihydroxybenzoate + 5-methyltetrahydrofolate(2-) <=> (6S)-5,6,7,8-tetrahydrofolate + vanillate in the intracellular. RXN-2.c (EC 2.1.1.-), encoded by A1S_1115 or A1S_1116 or A1S_1857 or A1S_2971 or MetaCyc_GI0Q_1103_MONOMER or MetaCyc_GI0Q_1104_MONOMER or MetaCyc_GI0Q_1845_MONOMER or MetaCyc_GI0Q_2962_MONOMER.

Subsystem: Aminobenzoate degradation